Faecalibacterium_0 (cgj-tang/MAMBO_MCMC_run), a genome-scale metabolic model of an organism or community that the file does not name: subsystems with one or two reactions
The model file names no subsystems; reactions are grouped by the subsystem or pathway that their identifiers have in BiGG, VMH, KEGG or MetaCyc, so a group may be only a fragment of its pathway.

Taurine and hypotaurine metabolism
1. ATP:acetate phosphotransferase, EC 2.7.2.1, 2.7.2.15
   ATP + Acetate + H+ <=> ADP + Acetylphosphate  (cytosol_0)
   Genes: kb|g.1372.peg.1864
2. Acetyl-CoA:orthophosphate acetyltransferase, EC 2.3.1.8
   Phosphate + Acetyl-CoA + H+ <=> CoA + Acetylphosphate  (cytosol_0)
   Genes: kb|g.1372.peg.2411

Fructose and mannose metabolism
1. ATP:D-fructose-1-phosphate 6-phosphotransferase, EC 2.7.1.56
   ATP + D-fructose-1-phosphate <=> ADP + D-fructose-1,6-bisphosphate  (cytosol_0)
   Genes: unknown gene and (kb|g.1372.peg.2078)
2. D-Fructose 1-phosphate D-glyceraldehyde-3-phosphate-lyase, EC 4.1.2.13
   D-fructose-1-phosphate <=> Glycerone-phosphate + D-Glyceraldehyde  (cytosol_0)
   Genes: kb|g.1372.peg.1681

arsenic detoxification (mammals)
1. arsenite transporter via uniport
   Arsenite [cytosol_0] <=> Arsenite [extracellular_0]
   Genes: (kb|g.1372.peg.856) or (kb|g.1372.peg.2175)

S-adenosyl-L-methionine cycle I
1. S-(5-deoxy-D-ribos-5-yl)-L-homocysteine homocysteine-lyase, EC 4.4.1.21
   S-Ribosylhomocysteine => Homocysteine + 4-5-dihydroxy-2-3-pentanedione  (cytosol_0)
   Genes: kb|g.1372.peg.2627

Aminobenzoate degradation
1. 4-Nitrophenyl phosphate phosphohydrolase, EC 3.1.3.1, 3.1.3.2, 3.1.3.41
   H2O + 4-Nitrophenyl phosphate => Phosphate + H+ + PNP  (cytosol_0)
   Genes: kb|g.1372.peg.1056

Selenocompound metabolism
1. ATP:selenide, water phosphotransferase, EC 2.7.9.3
   H2O + ATP + Selenide <=> Phosphate + AMP + 2 H+ + Selenophosphate  (cytosol_0)
   Genes: kb|g.1372.peg.9

D-Alanine metabolism
1. L-Alanine racemase, EC 5.1.1.1
   L-Alanine <=> D-Alanine  (cytosol_0)
   Genes: kb|g.1372.peg.2591
2. D-AlanineD-Alanine ligase (ADP-forming), EC 6.3.2.4
   ATP + 2 D-Alanine => ADP + Phosphate + H+ + Ala-Ala  (cytosol_0)
   Genes: kb|g.1372.peg.2630

Riboflavin metabolism
1. ATP:riboflavin 5'-phosphotransferase, EC 2.7.1.26
   ATP + Riboflavin <=> ADP + FMN  (cytosol_0)
   Genes: (kb|g.1372.peg.536) and (kb|g.1372.peg.536)
2. ATP:FMN adenylyltransferase, EC 2.7.7.2
   ATP + FMN => PPi + FAD  (cytosol_0)
   Genes: (kb|g.1372.peg.536) and (kb|g.1372.peg.536)

Phenylalanine metabolism
1. acetaldehyde:NAD+ oxidoreductase (CoA-acetylating), EC 1.2.1.10
   NAD + CoA + Acetaldehyde <=> NADH + Acetyl-CoA + H+  (cytosol_0)
   Genes: kb|g.1372.peg.1174
2. L-Phenylalanine:2-oxoglutarate aminotransferase, EC 2.6.1.1, 2.6.1.5, 2.6.1.57
   2-Oxoglutarate + L-Phenylalanine <=> L-Glutamate + Phenylpyruvate  (cytosol_0)
   Genes: (kb|g.1372.peg.2388) or ((kb|g.1372.peg.2044) and unknown gene)

Glycerolipid metabolism
1. Glycerol:NAD+ oxidoreductase, EC 1.1.1.-, 1.1.1.1, 1.1.1.21
   NAD + Glycerol <=> NADH + H+ + D-Glyceraldehyde  (cytosol_0)
   Genes: kb|g.1372.peg.1174

Butanoate metabolism
1. Acetoacetate:CoA ligase (AMP-forming), EC 6.2.1.16
   ATP + CoA + H+ + Acetoacetate => PPi + AMP + Acetoacetyl-CoA  (cytosol_0)
   Genes: ((kb|g.1372.peg.2130) or (kb|g.1372.peg.1493) or (kb|g.1372.peg.1346)) and unknown gene

ophiobolin F biosynthesis
1. GGTT, EC 2.5.1.81
   Isopentenyldiphosphate + Geranylgeranyl diphosphate => PPi + pendp  (cytosol_0)
   Genes: kb|g.1372.peg.211

Biosynthesis of siderophore group nonribosomal peptides
1. Isochorismate pyruvate-hydrolase, EC 3.3.2.1
   H2O + Isochorismate => Pyruvate + 2,3-Dihydroxy-2,3-dihydrobenzoate  (cytosol_0)
   Genes: kb|g.1372.peg.45

Glutathione metabolism
1. membrane alanyl aminopeptidase, EC 3.4.11.1, 3.4.11.2, 3.4.11.23
   H2O + Cys-Gly <=> Glycine + L-Cysteine  (cytosol_0)
   Genes: kb|g.1372.peg.1453
2. glutathione hydralase (periplasmic), EC 2.3.2.2, 3.4.19.13
   L-Glutamate + Cys-Gly => H2O + GSH  (cytosol_0)
   Genes: unknown gene

superpathway of phospholipid biosynthesis I (bacteria)
1. stearoyl-glycerol-3-phosphate O-acyltransferase, EC 2.3.1.15
   Glycerol-3-phosphate + strcoa => CoA + 1-octadecanoyl-sn-glycerol 3-phosphate  (cytosol_0)
   Genes: (kb|g.1372.peg.185) and (kb|g.1372.peg.1536)

Carbon fixation in photosynthetic organisms
1. D-Fructose 6-phosphate:D-glyceraldehyde-3-phosphate glycolaldehyde, EC 2.2.1.1
   D-fructose-6-phosphate + Glyceraldehyde3-phosphate <=> D-Xylulose5-phosphate + D-Erythrose4-phosphate  (cytosol_0)
   Genes: (kb|g.1372.peg.2673) or (kb|g.1372.peg.2296)
2. Sedoheptulose 1,7-bisphosphate D-glyceraldehyde-3-phosphate-lyase, EC 4.1.2.-, 4.1.2.13
   Sedoheptulose 1,7-bisphosphate <=> Glycerone-phosphate + D-Erythrose4-phosphate  (cytosol_0)
   Genes: kb|g.1372.peg.1681

ATP biosynthesis
1. ATP synthase (four protons for one ATP), EC 3.6.3.14, 7.1.2.2
   ADP [cytosol_0] + Phosphate [cytosol_0] + 4 H+ [extracellular_0] <=> H2O [cytosol_0] + ATP [cytosol_0] + 3 H+ [cytosol_0]
   Genes: ((kb|g.1372.peg.705) or (kb|g.1372.peg.2121)) and ((kb|g.1372.peg.1288) or (kb|g.1372.peg.288)) and unknown genes and ((kb|g.1372.peg.1367) or (kb|g.1372.peg.250)) and unknown gene and (kb|g.1372.peg.177) and ((kb|g.1372.peg.1650) or (kb|g.1372.peg.499)) and unknown gene

sedoheptulose bisphosphate bypass
1. ATP:Sedoheptulose 7-phosphate 1-phosphotransferase, EC 2.7.1.11
   ATP + Sedoheptulose7-phosphate <=> ADP + Sedoheptulose 1,7-bisphosphate  (cytosol_0)
   Genes: (kb|g.1372.peg.886) or (kb|g.1372.peg.1556) or (kb|g.1372.peg.891) or (kb|g.1372.peg.524) or (kb|g.1372.peg.389)

long-chain fatty acid activation
1. fatty-acid--CoA ligase (octadecanoate), EC 6.2.1.3
   ATP + CoA + H+ + ocdca => PPi + AMP + strcoa  (cytosol_0)
   Genes: (kb|g.1372.peg.2130) or (kb|g.1372.peg.1493) or (kb|g.1372.peg.1346)
2. fatty-acid--CoA ligase (tetradecanoate), EC 6.2.1.3
   ATP + CoA + H+ + Myristic acid => PPi + AMP + Myristoyl-CoA  (cytosol_0)
   Genes: (kb|g.1372.peg.2130) or (kb|g.1372.peg.1493) or (kb|g.1372.peg.1346)

L-lysine biosynthesis I
1. L-Aspartate-4-semialdehyde hydro-lyase (adding pyruvate and, EC 4.2.1.52
   Pyruvate + L-Aspartate4-semialdehyde => 2 H2O + H+ + Dihydrodipicolinate  (cytosol_0)
   Genes: kb|g.1372.peg.417

Biotin metabolism
1. Biotin:CoA ligase (AMP-forming), EC 6.2.1.11, 6.3.4.10, 6.3.4.11
   PPi + Biotinyl-5-AMP => ATP + H+ + BIOT  (cytosol_0)
   Genes: (kb|g.1372.peg.1019) or (kb|g.1372.peg.1025)

superpathway of histidine, purine, and pyrimidine biosynthesis
1. dihydoorotic acid dehydrogenase (quinone8), EC 1.3.3.1, 1.3.5.2
   S-Dihydroorotate + Ubiquinone-8 => Orotate + Ubiquinol-8  (cytosol_0)
   Genes: (kb|g.1372.peg.1379) and (kb|g.1372.peg.1606)

Benzoate degradation
1. (S)-3-Hydroxybutanoyl-CoA:NADP+ oxidoreductase, EC 1.1.1.157
   NADP + (S)-3-Hydroxybutyryl-CoA <=> NADPH + H+ + Acetoacetyl-CoA  (cytosol_0)
   Genes: kb|g.1372.peg.982

aerobic respiration I (cytochrome c)
1. succinate dehydrogenase (irreversible), EC 1.3.5.1, 1.3.99.1
   Succinate + Ubiquinone-8 <=> Fumarate + Ubiquinol-8  (cytosol_0)
   Genes: (unknown gene and (kb|g.1372.peg.1759)) or unknown genes and ((kb|g.1372.peg.1323) or (kb|g.1372.peg.921))) or (kb|g.1372.peg.1759)

Fatty Acid Degradation
1. Acetyl-CoA:acetyl-CoA C-acetyltransferase, EC 2.3.1.9
   2 Acetyl-CoA <=> CoA + Acetoacetyl-CoA  (cytosol_0)
   Genes: (kb|g.1372.peg.816) or (kb|g.1372.peg.816)

Carbon fixation pathways in prokaryotes
1. Succinate:(acceptor) oxidoreductase, EC 1.3.99.1
   Fumarate + FADH2 => FAD + Succinate  (cytosol_0)
   Genes: unknown genes and (kb|g.1372.peg.1759)) or ((kb|g.1372.peg.1323) or (kb|g.1372.peg.921))

(aminomethyl)phosphonate degradation
1. Pyrophosphate phosphohydrolase, EC 3.6.1.1
   H2O + PPi => 2 Phosphate + 2 H+  (cytosol_0)
   Genes: kb|g.1372.peg.1968

Nitrogen metabolism
1. carbamate hydro-lyase, EC 3.5.1.110, 4.2.1.104
   2 H+ + Carbamate <=> CO2 + NH3  (cytosol_0)
   Genes: unknown gene

aminopropanol phosphate biosynthesis II
1. L-2-amino-3-oxobutanoate decarboxylation (spontaneous)
   CO2 + Aminoacetone <=> H+ + L-2-Amino-acetoacetate  (cytosol_0)
   Genes: unknown gene

Tropane, piperidine and pyridine alkaloid biosynthesis
1. 2-Aminoadipate 6-semialdehyde, EC 1.4.1.18
   2-Aminoadipate 6-semialdehyde => H2O + H+ + delta1-Piperideine-6-L-carboxylate  (cytosol_0)
   Genes: unknown gene

superpathway of ergosterol biosynthesis I
1. Squalene synthase, EC 2.5.1.21
   NADP + 2 PPi + Supraene => NADPH + H+ + 2 Farnesyldiphosphate  (cytosol_0)
   Genes: unknown gene

poly(ribitol phosphate) wall teichoic acid biosynthesis I (B. subtilis)
1. UDP-N-acetyl-D-mannosamine:N-acetyl-beta-D-, EC 2.4.1.187
   UDP-N-acetyl-D-mannosamine + Undecaprenyl diphospho N-acetyl-glucosamine => UDP + N-Acetyl-beta-D-mannosaminyl-1,4-N-acetyl-D- glucosaminyldiphosphoundecaprenol  (cytosol_0)
   Genes: unknown gene

L-isoleucine degradation I
1. (S)-3-methyl-2-oxopentanoate:NAD+ 2-oxidoreductase, EC 1.2.1.-, 1.2.1.25
   NAD + CoA + 3MOP => NADH + CO2 + 2-Methylbutyryl-CoA  (cytosol_0)
   Genes: unknown gene

enterobacterial common antigen biosynthesis
1. UDP-N-acetylglucosamine:undecaprenylphosphate N-acetylglucosamine -1-phosphate transferase, EC 2.7.8.33
   UDP-N-acetylglucosamine + Undecaprenylphosphate => UMP + Undecaprenyl diphospho N-acetyl-glucosamine  (cytosol_0)
   Genes: unknown gene

superpathway of chorismate metabolism
1. 1,4-dihydroxy-2-naphthoate octaprenyltransferase, EC 2.5.1.74
   H+ + 1-4-Dihydroxy-2-naphthoate + Farnesylfarnesylgeraniol => CO2 + PPi + 2-Demethylmenaquinol 8  (cytosol_0)
   Genes: unknown gene

Steroid biosynthesis
1. (S)-2,3-Epoxysqualene mutase (cyclizing, lanosterol-forming), EC 5.4.99.7
   Lanosterol => Squalene 2,3-oxide  (cytosol_0)
   Genes: unknown gene
2. Squalene,hydrogen-donor:oxygen oxidoreductase (2,3-epoxidizing), EC 1.14.13.132, 1.14.99.7
   H2O + NADP + Squalene 2,3-oxide => NADPH + O2 + H+ + Supraene  (cytosol_0)
   Genes: unknown gene

L-leucine degradation I
1. 4-Methyl-2-oxopentanoate:NAD+ oxidoreductase, EC 1.2.1.25
   NAD + CoA + 4MOP => NADH + CO2 + Isovaleryl-CoA  (cytosol_0)
   Genes: unknown gene